Amino Acid Metabolism in an organism or community that the file does not name
Subsystem of 17428 (SBRG/Pseudomonas_putida_GEMs), a genome-scale metabolic model of an organism or community that the file does not name. It holds 11 reactions and 7 genes.
The model file names no subsystems; reactions are grouped by the subsystem or pathway that their identifiers have in BiGG, VMH, KEGG or MetaCyc, so a group may be only a fragment of its pathway.

1. carboxyspermidine dehydrogenase (CSPMDDH), EC 1.5.1.43
   L-Aspartate 4-semialdehyde + H+ + NADPH + Putrescine → Carboxyspermidine + H2O + NADP+  (cytosol)
   Genes: PP_2928

2. carboxynorspermidine decarboxylase (CSPMDDC), EC 4.1.1, 4.1.1.96
   Carboxyspermidine + H+ → CO2 + Spermidine  (cytosol)
   Genes: PP_2929

3. puta3 (PUTA3), EC 1.5.1.12
   L-Glutamate 5-semialdehyde + H2O + NAD+ → L-Glutamate + 2 H+ + NADH  (cytosol)
   Genes: PP_4947

4. Aminopeptidase (AMPEP8)
   Gly glu L + H2O ⇌ L-Glutamate + Glycine  (cytosol)
   Genes: USA300HOU_RS08170

5. Aminopeptidase (AMPEP4)
   L-alanylglycine + H2O ⇌ L-Alanine + Glycine  (cytosol)
   Genes: USA300HOU_RS08170

6. Citramalate dehydratase (CITCIa)
   Citramalate ⇌ Citraconate + H2O  (cytosol)
   Genes: leuC [Gmet_1268] and leuD [Gmet_1269]

7. 3-methylmalate hydratase (CITCIb), EC 4.2.1.35
   Citraconate + H2O ⇌ D-erythro-3-Methylmalate  (cytosol)
   Genes: leuC [Gmet_1268] and leuD [Gmet_1269]

8. 3-methylmalate dehydrogenase (3MMD), EC 1.1.1
   NAD+ + D-erythro-3-Methylmalate → 2-methyl-3-oxosuccinate + H+ + NADH  (cytosol)
   Genes: leuB [Gmet_0602]

9. 2-methyl-3-oxosuccinate decarboxylation (MOSDC), EC 4.1.1.3
   2-methyl-3-oxosuccinate + H+ → 2-Oxobutanoate + CO2  (cytosol)
   Genes: none (spontaneous)

10. Aminopeptidase (AMPEP10)
   Gly asp L + H2O → L-Aspartate + Glycine  (cytosol)
   Genes: USA300HOU_RS08170 Closed in the default model.

11. Aminopeptidase (AMPEP11)
   Gly pro L + H2O → Glycine + H+ + L-Proline  (cytosol) Closed in the default model.